One subsystem of Lactobacillus paracasei strain B2 (Tjmoutinho/Lactobacillus), a genome-scale metabolic model of Lacticaseibacillus paracasei: 8 reactions and 14 genes.
The model file names no subsystems; reactions are grouped by the subsystem or pathway that their identifiers have in BiGG, VMH, KEGG or MetaCyc, so a group may be only a fragment of its pathway.

1. rxn02313, EC 1.1.1.-
   NADPH + H+ + L-Sorbose 1P ⇌ NADP + Sorbitol 6-phosphate  (cytosol)
   Genes: 1597_._135_._peg_._665

2. D-sorbitol-6-phosphate:NAD 2-oxidoreductase, EC 1.1.1.140
   NAD + Sorbitol 6-phosphate ⇌ NADH + H+ + D-fructose-6-phosphate  (cytosol)
   Genes: (1597_._135_._peg_._2164 or 1597_._135_._peg_._676) or (1597_._135_._peg_._2164 or 1597_._135_._peg_._676)

3. ATP:6-deoxy-L-galactose 1-phosphotransferase, EC 2.7.1.52
   ATP + L-Fucose ⇌ ADP + H+ + L-Fucose 1-phosphate  (cytosol)
   Genes: 1597_._135_._peg_._2283

4. ATP:D-fructose 1-phosphotransferase, EC 2.7.1.3
   ATP + D-Fructose ⇌ ADP + H+ + D-fructose-1-phosphate  (cytosol)
   Genes: 1597_._135_._peg_._439

5. ATP:D-fructose-1-phosphate 6-phosphotransferase, EC 2.7.1.56
   ATP + D-fructose-1-phosphate ⇌ ADP + H+ + D-fructose-1,6-bisphosphate  (cytosol)
   Genes: ((1597_._135_._peg_._2163 or 1597_._135_._peg_._787 or 1597_._135_._peg_._850) and 1597_._135_._peg_._2283) or 1597_._135_._peg_._799

6. D-Fructose 1-phosphate D-glyceraldehyde-3-phosphate-lyase, EC 4.1.2.13
   D-fructose-1-phosphate ⇌ Glycerone-phosphate + D-Glyceraldehyde  (cytosol)
   Genes: 1597_._135_._peg_._1619 or 1597_._135_._peg_._2959 or 1597_._135_._peg_._3030

7. L-Rhamnulose-1-phosphate lactaldehyde-lyase, EC 4.1.2.19
   L-Rhamnulose 1-phosphate ⇌ Glycerone-phosphate + L-Lactaldehyde  (cytosol)
   Genes: 1597_._135_._peg_._2969

8. D-Mannose 6-phosphate 1,6-phosphomutase, EC 5.4.2.8
   D-mannose-6-phosphate ⇌ D-Mannose1-phosphate  (cytosol)
   Genes: 1597_._135_._peg_._1216

Genes: 1597_._135_._peg_._2163, 1597_._135_._peg_._787, 1597_._135_._peg_._850, 1597_._135_._peg_._2283, 1597_._135_._peg_._799, 1597_._135_._peg_._2164, 1597_._135_._peg_._676, 1597_._135_._peg_._665, 1597_._135_._peg_._439, 1597_._135_._peg_._1619, 1597_._135_._peg_._2959, 1597_._135_._peg_._3030, 1597_._135_._peg_._2969, 1597_._135_._peg_._1216

Subsystem: Fructose and mannose metabolism